model_spneumoniaeR6 (BioSystemsUM/biomeneco): Lysine biosynthesis
Organism: an organism or community that the file does not name
12 reactions and 7 genes.

reaction | equation | compartment | EC | gene rule | PMID
R00480_C3_in: ATP+L-Aspartate=>ADP+4-Phospho-L-aspartate | L-Aspartate + ATP => 4-Phospho-L-aspartate + ADP | inlasmic | 2.7.2.4 | lysC [spr0374] | -
R02291_C3_in: 4-Phospho-L-aspartate+NADPH+H+=>L-Aspartate4-semialdehyde+Orthophosphate+NADP+ | H+ + 4-Phospho-L-aspartate + NADPH => NADP+ + L-Aspartate 4-semialdehyde + Orthophosphate | inlasmic | 1.2.1.11 | asd [spr0918] | -
R01775_C3_in: L-Aspartate4-semialdehyde+NADPH+H+=>L-Homoserine+NADP+ | H+ + L-Aspartate 4-semialdehyde + NADPH => L-Homoserine + NADP+ | inlasmic | 1.1.1.3 | hom [spr1219] | -
R01773_C3_in: L-Aspartate4-semialdehyde+NADH+H+=>L-Homoserine+NAD+ | NADH + H+ + L-Aspartate 4-semialdehyde => L-Homoserine + NAD+ | inlasmic | 1.1.1.3 | hom [spr1219] | -
R10147_C3_in: L-Aspartate4-semialdehyde+Pyruvate=>(2S,4S)-4-Hydroxy-2,3,4,5-tetrahydrodipicolinate+H2O | Pyruvate + L-Aspartate 4-semialdehyde => H2O + (2S,4S)-4-Hydroxy-2,3,4,5-tetrahydrodipicolinate | inlasmic | 4.3.3.7 | - | -
R04199_C3_in: (2S,4S)-4-Hydroxy-2,3,4,5-tetrahydrodipicolinate+NADPH+H+=>2,3,4,5-Tetrahydrodipicolinate+NADP++H2O | (2S,4S)-4-Hydroxy-2,3,4,5-tetrahydrodipicolinate + H+ + NADPH => H2O + 2,3,4,5-Tetrahydrodipicolinate + NADP+ | inlasmic | 1.3.1.26 | dapB [spr1414] | -
R04364_C3_in: 2,3,4,5-Tetrahydrodipicolinate+Acetyl-CoA+H2O=>N-Acetyl-L-2-amino-6-oxopimelate+CoA | H2O + 2,3,4,5-Tetrahydrodipicolinate + Acetyl-CoA => CoA + N-Acetyl-L-2-amino-6-oxopimelate | inlasmic | 2.3.1.89 | dapD [spr1907] | -
R04467_C3_in: N-Acetyl-L-2-amino-6-oxopimelate+L-Glutamate=>N6-Acetyl-LL-2,6-diaminoheptanedioate+2-Oxoglutarate | N-Acetyl-L-2-amino-6-oxopimelate + L-Glutamate => 2-Oxoglutarate + N6-Acetyl-LL-2,6-diaminoheptanedioate | inlasmic | - | - | -
R02733_C3_in: N6-Acetyl-LL-2,6-diaminoheptanedioate+H2O<=>Acetate+LL-2,6-Diaminoheptanedioate | H2O + N6-Acetyl-LL-2,6-diaminoheptanedioate <=> LL-2,6-Diaminoheptanedioate + Acetate | inlasmic | 3.5.1.47 | hipO [spr1906] | -
R02735_C3_in: LL-2,6-Diaminoheptanedioate<=>meso-2,6-Diaminoheptanedioate | LL-2,6-Diaminoheptanedioate <=> meso-2,6-Diaminoheptanedioate | inlasmic | 5.1.1.7 | - | -
R00451_C3_in: meso-2,6-Diaminoheptanedioate=>L-Lysine+CO2 | meso-2,6-Diaminoheptanedioate => L-Lysine + CO2 | inlasmic | 4.1.1.20 | lysA [spr1792] | -
R04198_C3_in: (2S,4S)-4-Hydroxy-2,3,4,5-tetrahydrodipicolinate+NADH+H+=>2,3,4,5-Tetrahydrodipicolinate+NAD++H2O | NADH + (2S,4S)-4-Hydroxy-2,3,4,5-tetrahydrodipicolinate + H+ => H2O + 2,3,4,5-Tetrahydrodipicolinate + NAD+ | inlasmic | 1.3.1.26 | dapB [spr1414] | -